One subsystem of KG3 (YunliEricHsieh/IMIC), a genome-scale metabolic model of an organism or community that the file does not name: 7 reactions and 8 genes.
The model file names no subsystems; reactions are grouped by the subsystem or pathway that their identifiers have in BiGG, VMH, KEGG or MetaCyc, so a group may be only a fragment of its pathway.

1. ATP:D-glucose 6-phosphotransferase, EC 2.7.1.2, 2.7.1.1
   ATP + D-Glucose ⇌ ADP + H+ + D-glucose-6-phosphate  (cytosol)
   Genes: gene-HLX45_09720

2. dTTP:alpha-D-glucose-1-phosphate thymidylyltransferase, EC 2.7.7.24
   Glucose-1-phosphate + TTP → PPi + dTDPglucose  (cytosol)
   Genes: gene-HLX45_04460

3. dTDPglucose 4,6-hydro-lyase, EC 4.2.1.46
   dTDPglucose → H2O + dTDP-4-oxo-6-deoxy-D-glucose  (cytosol)
   Genes: gene-HLX45_04470

4. dTDP-4-dehydro-6-deoxy-D-glucose 3,5-epimerase, EC 5.1.3.13
   dTDP-4-oxo-6-deoxy-D-glucose ⇌ dTDP-4-oxo-L-rhamnose  (cytosol)
   Genes: gene-HLX45_04465

5. dTDP-6-deoxy-L-mannose:NADP+ 4-oxidoreductase, EC 1.1.1.133
   NADP + dTDP-rhamnose ⇌ NADPH + H+ + dTDP-4-oxo-L-rhamnose  (cytosol)
   Genes: gene-HLX45_04475 and gene-HLX45_02670

6. 1D-myo-Inositol 3-phosphate phosphohydrolase, EC 3.1.3.25
   H2O + Inositol 3-phosphate → Phosphate + L-Inositol  (cytosol)
   Genes: gene-HLX45_13830

7. myo-Inositol:NAD+ 2-oxidoreductase, EC 1.1.1.18
   NAD + L-Inositol ⇌ NADH + H+ + 2-Inosose  (cytosol)
   Genes: gene-HLX45_00490 or gene-HLX45_00490

Subsystem: Streptomycin biosynthesis